Path2Models BMID000000140341: Chlorocyclohexane and chlorobenzene degradation
Organism: Yersinia pestis biovar Microtus str. 91001
7 reactions and 2 genes.
The model assigns no subsystems; reactions are grouped by the KEGG pathway of their KEGG reaction, so a group may be only a fragment of its pathway. Arrows are two-way because the pipeline did not curate directions.

1. 4-carboxymethylenebut-2-en-4-olide lactonohydrolase (MNXR60298_i), EC 3.1.1.45
   H2O + trans-dienelactone <-> H(+) + maleylacetate  (intracellular)
   Genes: YP_3262

2. 4-Carboxymethylenebut-2-en-4-olide lactonohydrolase (MNXR10798_i), EC 3.1.1.45
   H2O + 4-carboxylatomethylenebut-2-en-4-olide <-> H(+) + maleylacetate  (intracellular)
   Genes: YP_3262

3. 4-carboxymethylenebut-2-en-4-olide lactonohydrolase (MNXR60296_i), EC 3.1.1.45
   H2O + 2,5-dichloro-trans-dienelactone <-> H(+) + 2,5-dichloro-4-oxohex-2-enedioate(2-)  (intracellular)
   Genes: YP_3262

4. benzene,NADH:oxygene 1,2-oxidoreductase (MNXR7517_i), EC 1.14.12.3
   H(+) + NADH(2-) + benzene + dioxygen <-> cis-1,2-dihydrobenzene-1,2-diol + NAD(+)  (intracellular)
   Genes: YP_3514

5. R05511 (MNXR16163_i), EC 3.1.1.45
   H2O + cis-2-chloro-4-carboxylatomethylenebut-2-en-1,4-olide <-> H(+) + 2-chloromaleylacetate  (intracellular)
   Genes: YP_3262

6. Protoanemonin lactonohydrolase (MNXR41907_i), EC 3.1.1.45
   H2O + protoanemonin <-> H(+) + cis-Acetylacrylate  (intracellular)
   Genes: YP_3262

7. 2,3,5-trichlorodienelactone lactonohydrolase (MNXR61046_i), EC 3.1.1.45
   H2O + 2,3,5-Trichlorodienelactone <-> H(+) + 2,3,5-trichloromaleylacetic acid  (intracellular)
   Genes: YP_3262